2702.152 (emmamglass/Gardnerella_Pangenome): genome-scale metabolic model of Gardnerella vaginalis
File 2702.152.sbml in the GitHub repository emmamglass/Gardnerella_Pangenome.

The model has 798 reactions, 902 metabolites and 504 genes. Metabolites by compartment: cytosol 858, extracellular 44.
The model file names no subsystems; reactions are grouped by the subsystem or pathway that their identifiers have in BiGG, VMH, KEGG or MetaCyc, so a group may be only a fragment of its pathway.

Subsystems (reactions, genes):
- Reactions with no subsystem: 100, 74
- Purine metabolism: 67, 73
- Exchange and demand reactions: 45, 0
- Transport: 42, 0
- Pyrimidine metabolism: 38, 54
- Fatty acid biosynthesis: 36, 6
- Glycolysis / Gluconeogenesis: 20, 32
- Metabolism of xenobiotics by cytochrome P450: 20, 2
- Aminoacyl-tRNA biosynthesis: 19, 23
- Galactose metabolism: 16, 19
- Pentose phosphate pathway: 15, 21
- Cysteine and methionine metabolism: 15, 20
- Arginine and proline metabolism: 15, 12
- One carbon pool by folate: 14, 9
- Porphyrin and chlorophyll metabolism: 14, 13
- Starch and sucrose metabolism: 14, 20
- Amino sugar and nucleotide sugar metabolism: 13, 13
- Phenylalanine, tyrosine and tryptophan biosynthesis: 12, 13
- Glycine, serine and threonine metabolism: 11, 12
- Biosynthesis of unsaturated fatty acids: 11, 2
- Folate biosynthesis: 11, 5
- Nicotinate and nicotinamide metabolism: 10, 12
- Alanine, aspartate and glutamate metabolism: 10, 15
- Terpenoid backbone biosynthesis: 9, 7
- Thiamine metabolism: 9, 8
- Peptidoglycan biosynthesis: 8, 12
- Glycerolipid metabolism: 8, 10
- Pantothenate and CoA biosynthesis: 8, 7
- Pentose and glucuronate interconversions: 8, 8
- Fructose and mannose metabolism: 8, 8
- Glycerophospholipid metabolism: 7, 6
- Ubiquinone and other terpenoid-quinone biosynthesis: 7, 4
- Selenocompound metabolism: 6, 15
- Drug metabolism - other enzymes: 6, 5
- Streptomycin biosynthesis: 6, 11
- Phenylalanine metabolism: 6, 10
- Tyrosine metabolism: 5, 5
- Propanoate metabolism: 5, 6
- Sphingolipid metabolism: 4, 8
- Vitamin B6 metabolism: 4, 4
- Glyoxylate and dicarboxylate metabolism: 4, 4
- Pyruvate metabolism: 4, 4
- Riboflavin metabolism: 4, 3
- Inositol phosphate metabolism: 4, 1
- Valine, leucine and isoleucine degradation: 4, 3
- Drug metabolism - cytochrome P450: 4, 2
- Primary bile acid biosynthesis: 4, 1
- Limonene and pinene degradation: 4, 1
- Carbon fixation in photosynthetic organisms: 3, 4
- D-Glutamine and D-glutamate metabolism: 3, 4
- Lysine biosynthesis: 3, 6
- Nitrogen metabolism: 3, 5
- Valine, leucine and isoleucine biosynthesis: 3, 3
- Fatty acid elongation: 3, 2
- Tryptophan metabolism: 3, 3
- Aminobenzoate degradation: 3, 3
- D-Alanine metabolism: 2, 5
- Biotin metabolism: 2, 2
- Methane metabolism: 2, 2
- Glutathione metabolism: 2, 1
- Fatty Acid Degradation: 2, 3
- Chloroalkane and chloroalkene degradation: 2, 3
- Naphthalene degradation: 2, 2
- Butanoate metabolism: 2, 2
- Taurine and hypotaurine metabolism: 2, 2
- Citrate cycle (TCA cycle): 2, 3
- Cyanoamino acid metabolism: 2, 1
- yersiniabactin biosynthesis: 2, 0
- enterobacterial common antigen biosynthesis: 1, 1
- lactose degradation II: 1, 5
- molybdenum cofactor biosynthesis: 1, 3
- Nitrotoluene degradation: 1, 1
- Chlorocyclohexane and chlorobenzene degradation: 1, 1
- cyanate degradation: 1, 2
- ribose phosphorylation: 1, 1
- Zeatin biosynthesis: 1, 1
- Histidine metabolism: 1, 1
- Biosynthesis of ansamycins: 1, 2
- phenazine-1-carboxylate biosynthesis: 1, 1
- Ascorbate and aldarate metabolism: 1, 1
- base-degraded thiamine salvage: 1, 1
- Sulfur metabolism: 1, 1
- Caprolactam degradation: 1, 1
- Styrene degradation: 1, 2
- Steroid hormone biosynthesis: 1, 1
- Phenylpropanoid biosynthesis: 1, 1
- Glycosphingolipid biosynthesis - ganglio series: 1, 4
- S-methyl-5'-thioadenosine degradation III: 1, 1
- superpathway of seleno-compound metabolism: 1, 2
- Butirosin and neomycin biosynthesis: 1, 1
- Synthesis and degradation of ketone bodies: 1, 1
- Retinol metabolism: 1, 1
- lovastatin biosynthesis: 1, 0
- assimilatory sulfate reduction II: 1, 0
- indolmycin biosynthesis: 1, 0
- hydrogen sulfide biosynthesis II (mammalian): 1, 0
- superpathway of chorismate metabolism: 1, 0
- Steroid biosynthesis: 1, 0
- superpathway of coenzyme A biosynthesis III (mammals): 1, 0
- superpathway of indole-3-acetate conjugate biosynthesis: 1, 0
- oleate biosynthesis III (cyanobacteria): 1, 0
- hydrogen production I: 1, 0
- nitrogen fixation I (ferredoxin): 1, 0
- archaetidylserine and archaetidylethanolamine biosynthesis: 1, 0

Biomass reaction Biomass Reaction: 0.4 Protein biosynthesis + 0.15 RNA transcription + 0.05 DNA replication + 0.05 Lipid + 0.2 Cofactor Pool + 20 H2O + 20 ATP => Biomass + 20 ADP + 20 Phosphate